Pathway: Xylene degradation - Mycobacterium tuberculosis F11
KEGG pathway mtf00622
Organism: Mycobacterium tuberculosis F11 (Prokaryotes > Bacteria > Actinomycetota > Mycobacterium)
The steps and any description are KEGG's general ones. This genome's genes are matched to them by orthology.
Class: Metabolism > Xenobiotics biodegradation and metabolism

Reactions:
* 2-Hydroxy-2,4-pentadienoate => 4-Hydroxy-2-oxopentanoate. 2-Hydroxy-2,4-pentadienoate + H2O <=> 4-Hydroxy-2-oxopentanoate (R02601, EC 4.2.1.80). Catalysed by 2-keto-4-pentenoate hydratase: TBFG_13569.
* 4-Hydroxy-2-oxopentanoate => Pyruvate + Acetaldehyde. Acetaldehyde + Pyruvate <=> 4-Hydroxy-2-oxopentanoate (R00750, EC 4.1.3.39). Catalysed by 4-hydroxy 2-oxovalerate aldolase: TBFG_13506, TBFG_13567.
* Acetaldehyde <=> Acetyl-CoA. Acetaldehyde + CoA + NAD+ <=> Acetyl-CoA + NADH + H+ (R00228, EC 1.2.1.10). Catalysed by acetaldehyde dehydrogenase: TBFG_13568.
